Path2Models BMID000000140341: Fatty acid elongation
Organism: Yersinia pestis biovar Microtus str. 91001
25 reactions and 10 genes.
The model assigns no subsystems; reactions are grouped by the KEGG pathway of their KEGG reaction, so a group may be only a fragment of its pathway. Arrows are two-way because the pipeline did not curate directions.

- CoA + 3-oxohexanoyl-CoA <=> acetyl-CoA(4-) + butanoyl-CoA in the intracellular. butanoyl-CoA:acetyl-CoA C-butanoyltransferase (EC 2.3.1.155, 2.3.1.16, 2.3.1.9), encoded by YP_2418 or YP_3281. KEGG R01177.
- CoA + 3-oxooctanoyl-CoA <=> acetyl-CoA(4-) + hexanoyl-CoA in the intracellular. Hexanoyl-CoA:acetyl-CoA C-acyltransferase (EC 2.3.1.155, 2.3.1.16, 2.3.1.9), encoded by YP_2418 or YP_3281. KEGG R04747.
- CoA + 3-oxodecanoyl-CoA <=> acetyl-CoA(4-) + octanoyl-CoA(4-) in the intracellular. Octanoyl-CoA:acetyl-CoA C-acyltransferase (EC 2.3.1.155, 2.3.1.16, 2.3.1.9), encoded by YP_2418 or YP_3281. KEGG R03778.
- CoA + 3-oxolauroyl-CoA <=> acetyl-CoA(4-) + decanoyl-CoA in the intracellular. Decanoyl-CoA:acetyl-CoA C-acyltransferase (EC 2.3.1.155, 2.3.1.16, 2.3.1.9), encoded by YP_2418 or YP_3281. KEGG R04742.
- CoA + 3-oxotetradecanoyl-CoA <=> acetyl-CoA(4-) + lauroyl-CoA(4-) in the intracellular. Lauroyl-CoA:acetyl-CoA C-acyltransferase (EC 2.3.1.155, 2.3.1.16, 2.3.1.9), encoded by YP_2418 or YP_3281. KEGG R03858.
- CoA + 3-oxopalmitoyl-CoA(4-) <=> acetyl-CoA(4-) + myristoyl-CoA(4-) in the intracellular. myristoyl-CoA:acetylCoA C-myristoyltransferase (EC 2.3.1.155, 2.3.1.16, 2.3.1.9), encoded by YP_2418 or YP_3281. KEGG R03991.
- H(+) + NADPH + trans-tetradec-2-enoyl-CoA <=> myristoyl-CoA(4-) + NADP(+) in the intracellular. trans-Tetradec-2-enoyl-CoA reductase (EC 1.3.1.38, 1.3.1.8), encoded by YP_0688. KEGG R03989.
- H(+) + (E)-hexadec-2-enoyl-CoA + NADPH <=> NADP(+) + palmitoyl-CoA in the intracellular. hexadecanoyl-CoA:NADP+ trans-2-oxidoreductase (EC 1.3.1.38, 1.3.1.8), encoded by YP_0688. KEGG R01278.
- H(+) + NADPH + trans-dodec-2-enoyl-CoA(4-) <=> lauroyl-CoA(4-) + NADP(+) in the intracellular. trans-Dodec-2-enoyl-CoA reductase (EC 1.3.1.38, 1.3.1.8), encoded by YP_0688. KEGG R03856.
- H(+) + trans-dec-2-enoyl-CoA + NADPH <=> decanoyl-CoA + NADP(+) in the intracellular. trans-Dec-2-enoyl-CoA reductase (EC 1.3.1.38, 1.3.1.8), encoded by YP_0688. KEGG R04753.
- H(+) + NADPH + trans-oct-2-enoyl-CoA <=> octanoyl-CoA(4-) + NADP(+) in the intracellular. trans-Oct-2-enoyl-CoA reductase (EC 1.3.1.38, 1.3.1.8), encoded by YP_0688. KEGG R03776.
- H(+) + NADPH + trans-hex-2-enoyl-CoA <=> NADP(+) + hexanoyl-CoA in the intracellular. trans-Hex-2-enoyl-CoA reductase (EC 1.3.1.38, 1.3.1.8), encoded by YP_0688. KEGG R06985.
- H2O + palmitoyl-CoA <=> H(+) + palmitate + CoA in the intracellular. Palmitoyl-CoA hydrolase (EC 3.1.2.2, 3.1.2.22), encoded by YP_1994 or YP_0790 or YP_0844 or YP_1917 or YP_3645. KEGG R01274.
- H(+) + NADH(2-) + 3-oxohexanoyl-CoA <=> (S)-3-hydroxyhexanoyl-CoA + NAD(+) in the intracellular. (S)-hydroxyhexanoyl-CoA:NAD+ oxidoreductase (EC 1.1.1.211, 1.1.1.35), encoded by YP_2417 or YP_3282. KEGG R04748.
- H2O + trans-hex-2-enoyl-CoA <=> (S)-3-hydroxyhexanoyl-CoA in the intracellular. (S)-Hydroxyhexanoyl-CoA hydro-lyase (EC 4.2.1.-, 4.2.1.17, 4.2.1.74), encoded by YP_2417 or YP_3282. KEGG R04749.
- H(+) + NADH(2-) + 3-oxooctanoyl-CoA <=> (S)-3-hydroxyoctanoyl-CoA + NAD(+) in the intracellular. (S)-hydroxyoctanoyl-CoA:NAD+ oxidoreductase (EC 1.1.1.211, 1.1.1.35), encoded by YP_2417 or YP_3282. KEGG R04745.
- H2O + trans-oct-2-enoyl-CoA <=> (S)-3-hydroxyoctanoyl-CoA in the intracellular. (S)-Hydroxyoctanoyl-CoA hydro-lyase (EC 4.2.1.17, 4.2.1.74), encoded by YP_2417 or YP_3282. KEGG R04746.
- H(+) + NADH(2-) + 3-oxodecanoyl-CoA <=> (S)-3-hydroxydecanoyl-CoA + NAD(+) in the intracellular. (S)-hydroxydecanoyl-CoA:NAD+ oxidoreductase (EC 1.1.1.211, 1.1.1.35), encoded by YP_2417 or YP_3282. KEGG R04743.
- H2O + trans-dec-2-enoyl-CoA <=> (S)-3-hydroxydecanoyl-CoA in the intracellular. (S)-Hydroxydecanoyl-CoA hydro-lyase (EC 4.2.1.17, 4.2.1.74), encoded by YP_2417 or YP_3282. KEGG R04744.
- H(+) + NADH(2-) + 3-oxolauroyl-CoA <=> (S)-3-hydroxylauroyl-CoA + NAD(+) in the intracellular. (S)-3-hydroxydodecanoyl-CoA:NAD+ oxidoreductase (EC 1.1.1.211, 1.1.1.35), encoded by YP_2417 or YP_3282. KEGG R04741.
- H2O + trans-dodec-2-enoyl-CoA(4-) <=> (S)-3-hydroxylauroyl-CoA in the intracellular. (S)-3-Hydroxydodecanoyl-CoA hydro-lyase (EC 4.2.1.17, 4.2.1.74), encoded by YP_2417 or YP_3282. KEGG R04170.
- H(+) + NADH(2-) + 3-oxotetradecanoyl-CoA <=> (S)-3-hydroxytetradecanoyl-CoA + NAD(+) in the intracellular. (S)-3-Hydroxytetradecanoyl-CoA:NAD+ oxidoreductase (EC 1.1.1.211, 1.1.1.35), encoded by YP_2417 or YP_3282. KEGG R04739.
- H2O + trans-tetradec-2-enoyl-CoA <=> (S)-3-hydroxytetradecanoyl-CoA in the intracellular. (S)-3-Hydroxytetradecanoyl-CoA hydro-lyase (EC 4.2.1.17, 4.2.1.74), encoded by YP_2417 or YP_3282. KEGG R04740.
- H(+) + NADH(2-) + 3-oxopalmitoyl-CoA(4-) <=> NAD(+) + (S)-3-hydroxypalmitoyl-CoA in the intracellular. (S)-3-Hydroxyhexadecanoyl-CoA:NAD+ oxidoreductase (EC 1.1.1.211, 1.1.1.35), encoded by YP_2417 or YP_3282. KEGG R04737.
- H2O + (E)-hexadec-2-enoyl-CoA <=> (S)-3-hydroxypalmitoyl-CoA in the intracellular. (S)-3-Hydroxyhexadecanoyl-CoA hydro-lyase (EC 4.2.1.17, 4.2.1.74), encoded by YP_2417 or YP_3282. KEGG R04738.

Genes: YP_2418, YP_3281, YP_2417, YP_3282, YP_1994, YP_0790, YP_0844, YP_1917, YP_3645, YP_0688